Folate Metabolism in Vibrio cholerae O1 biovar El Tor str. N16961
Subsystem of iAM_Vc960 (alyamahmoud/coinfection_modeling), a genome-scale metabolic model of Vibrio cholerae O1 biovar El Tor str. N16961. It holds 8 reactions and 12 genes.
The model file names no subsystems; reactions are grouped by the subsystem or pathway that their identifiers have in BiGG, VMH, KEGG or MetaCyc, so a group may be only a fragment of its pathway.

1. Glycolaldehyde dehydrogenase, EC 1.2.1.21
   Glycolaldehyde + H2O + NAD+ => Glycolate + 2 H+ + NADH  (cytosol)
   Genes: VC0819

2. formyltetrahydrofolate deformylase, EC 3.5.1.10
   10-Formyltetrahydrofolate + H2O => Formate + H+ + 5,6,7,8-Tetrahydrofolate  (cytosol)
   Genes: VC1992

3. formate-tetrahydrofolate ligase, EC 6.3.4.3
   ATP + Formate + 5,6,7,8-Tetrahydrofolate => 10-Formyltetrahydrofolate + ADP + Phosphate  (cytosol)
   Genes: VCA0614

4. methenyltetrahydrofolate cyclohydrolase, EC 1.5.1.15, 3.5.4.9
   H2O + 5,10-Methenyltetrahydrofolate <=> 10-Formyltetrahydrofolate + H+  (cytosol)
   Genes: VC1942

5. Glycine Cleavage System, EC 1.4.4.2, 1.8.1.4, 2.1.2.10
   Glycine + NAD+ + 5,6,7,8-Tetrahydrofolate => CO2 + 5,10-Methylenetetrahydrofolate + NADH + Ammonium  (cytosol)
   Genes: VCA0277 and gcvP and gcvT and (VC2412 or VC2638)

6. methylenetetrahydrofolate dehydrogenase (NADP), EC 1.5.1.5
   5,10-Methylenetetrahydrofolate + NADP+ <=> 5,10-Methenyltetrahydrofolate + NADPH  (cytosol)
   Genes: VC1942

7. Tetrahydrofolate aminomethyltransferase, EC 2.1.2.10
   H2O + 5,10-Methenyltetrahydrofolate => 5-Formyltetrahydrofolate + H+  (cytosol)
   Genes: VC0941 or VCA0278

8. 5,10-methylenetetrahydrofolate reductase (NADH), EC 1.5.1.20
   2 H+ + 5,10-Methylenetetrahydrofolate + NADH => 5-Methyltetrahydrofolate + NAD+  (cytosol)
   Genes: VC2685

Genes: VC1992, VCA0614, VC0819, VCA0277, gcvP, gcvT, VC2412, VC2638, VC1942, VC2685, VC0941, VCA0278